A KEGG organism pathway
Organism: Blattabacterium sp. (Blatta orientalis) (Prokaryotes > Bacteria > Bacteroidota > Blattabacterium)
The steps and any description are KEGG's general ones. This genome's genes are matched to them by orthology.

[Genes]
BLBBOR_108: RNA polymerase primary sigma factor [K03086]
BLBBOR_119: RNA polymerase sigma-54 factor [K03092]

Name of this pathway: Flagellar assembly - Blattabacterium sp. (Blatta orientalis)
KEGG pathway bbq02040
Class: Cellular Processes > Cell motility
